Pyrimidine metabolism in Borrelia hermsii
Subsystem of 140.36 (emmamglass/Bacterial_Pathogens_GENRE_Database), a genome-scale metabolic model of Borrelia hermsii. It holds 48 reactions and 31 genes.
The model file names no subsystems; reactions are grouped by the subsystem or pathway that their identifiers have in BiGG, VMH, KEGG or MetaCyc, so a group may be only a fragment of its pathway.
The model names genes by KEGG entries, such as bhr:BH0388. These are probably homologs, not this organism's own genes.

- PPi → UTP in the cytosol. UTP:RNA uridylyltransferase (EC 2.7.7.48, 2.7.7.52, 2.7.7.6), encoded by bhr:BH0388 or bhr:BH0389 or bhi:L283_02510 or stq:Spith_1259.
- H2O + L-Glutamine + UTP + ATP → L-Glutamate + CTP + ADP + Phosphate + 2 H+ in the cytosol. CTP synthase (EC 6.3.4.2), encoded by bhr:BH0575 or hhm:BN341_18130.
- ATP + CDP ⇌ ADP + CTP in the cytosol. ATP:CDP phosphotransferase (EC 2.7.4.6), encoded by bhr:BH0463.
- NH3 + ATP + UTP → ADP + Phosphate + CTP + 2 H+ in the cytosol. Utp:Ammonia Ligase (Adp-Forming) (EC 6.3.4.2), encoded by bhr:BH0575 or hhm:BN341_18130.
- UTP + Cytidine ⇌ UDP + CMP + H+ in the cytosol. UTP:cytidine 5'-phosphotransferase (EC 2.7.1.48), encoded by bhr:BH0015.
- UTP + Uridine ⇌ UDP + H+ + UMP in the cytosol. UTP:uridine 5'-phosphotransferase (EC 2.7.1.48), encoded by bhr:BH0015.
- ATP + H+ + UMP ⇌ ADP + UDP in the cytosol. Ump Kinase (EC 2.7.4.14, 2.7.4.22, 2.7.4.4), encoded by bhr:BH0571 or bhr:BH0819 or bhr:BH0128.
- Uridine + ITP ⇌ H+ + IDP + UMP in the cytosol. ITP:uridine 5'-phosphotransferase (EC 2.7.1.48), encoded by bhr:BH0015.
- ITP + Cytidine ⇌ CMP + H+ + IDP in the cytosol. ITP:cytidine 5'-phosphotransferase (EC 2.7.1.48), encoded by bhr:BH0015.
- dUTP + Uridine ⇌ H+ + UMP + dUDP in the cytosol. dUTP:uridine 5'-phosphotransferase (EC 2.7.1.48), encoded by bhr:BH0015.
- dGTP + Uridine ⇌ H+ + UMP + dGDP in the cytosol. dGTP:uridine 5'-phosphotransferase (EC 2.7.1.48), encoded by bhr:BH0015.
- GTP + Uridine ⇌ GDP + H+ + UMP in the cytosol. GTP:uridine 5'-phosphotransferase (EC 2.7.1.48), encoded by bhr:BH0015.
- Uridine + dCTP ⇌ H+ + UMP + dCDP in the cytosol. dCTP:uridine 5'-phosphotransferase (EC 2.7.1.48), encoded by bhr:BH0015.
- Uridine + TTP ⇌ H+ + UMP + dTDP in the cytosol. dTTP:uridine 5'-phosphotransferase (EC 2.7.1.48), encoded by bhr:BH0015.
- ATP + Uridine ⇌ ADP + H+ + UMP in the cytosol. ATP:uridine 5'-phosphotransferase (EC 2.7.1.48), encoded by bhr:BH0015.
- dATP + Uridine ⇌ H+ + UMP + dADP in the cytosol. dATP:uridine 5'-phosphotransferase (EC 2.7.1.48), encoded by bhr:BH0015.
- dATP + Cytidine ⇌ CMP + H+ + dADP in the cytosol. dATP:cytidine 5'-phosphotransferase (EC 2.7.1.48), encoded by bhr:BH0015.
- dTMP + ATP + H+ ⇌ dTDP + ADP in the cytosol. Thymidylate Kinase (EC 2.7.4.12, 2.7.4.13, 2.7.4.9), encoded by bhi:L283_04010.
- TTP + Cytidine ⇌ CMP + H+ + dTDP in the cytosol. dTTP:cytidine 5'-phosphotransferase (EC 2.7.1.48), encoded by bhr:BH0015.
- ATP + dTDP ⇌ ADP + TTP in the cytosol. Dtdp Phosphotransferase (EC 2.7.4.6), encoded by bhr:BH0463.
- dCDP + H2O → dCMP + Phosphate + 2 H+ in the cytosol. dCDP nucleotidohydrolase (EC 3.6.1.12, 3.6.1.6), encoded by wma:WM2015_2838.
- ATP + H+ + dCMP ⇌ ADP + dCDP in the cytosol. Cytidylate Kinase (EC 2.7.4.14, 2.7.4.25), encoded by bhr:BH0819 or bhr:BH0128.
- Cytidine + dCTP ⇌ CMP + H+ + dCDP in the cytosol. dCTP:cytidine 5'-phosphotransferase (EC 2.7.1.48), encoded by bhr:BH0015.
- ATP + dCDP ⇌ ADP + dCTP in the cytosol. Dcdp Phosphotransferase (EC 2.7.4.6), encoded by bhr:BH0463.
- dCTP + H2O → PPi + 2 H+ + dCMP in the cytosol. dCTP nucleotidohydrolase (EC 3.6.1.12, 3.6.1.65, 3.6.1.9), encoded by wma:WM2015_2838.
- ATP + Deoxycytidine ⇌ ADP + H+ + dCMP in the cytosol. ATP:deoxycitidine 5'-phosphotransferase (EC 2.7.1.145, 2.7.1.74), encoded by bpak:X966_01185.
- dGTP + Cytidine ⇌ CMP + H+ + dGDP in the cytosol. dGTP:cytidine 5'-phosphotransferase (EC 2.7.1.48), encoded by bhr:BH0015.
- dUMP + ATP + H+ ⇌ dUDP + ADP in the cytosol. ATP:dUMP phosphotransferase (EC 2.7.4.4, 2.7.4.9), encoded by bhi:L283_04010.
- dUTP + Cytidine ⇌ CMP + H+ + dUDP in the cytosol. dUTP:cytidine 5'-phosphotransferase (EC 2.7.1.48), encoded by bhr:BH0015.
- ATP + dUDP ⇌ ADP + dUTP in the cytosol. Dudp Phosphotransferase (EC 2.7.4.6), encoded by bhr:BH0463.
- H2O + dUTP → PPi + 2 H+ + dUMP in the cytosol. Dutp Pyrophosphatase (EC 3.6.1.19, 3.6.1.23), encoded by bhr:BH0247.
- ATP + Deoxyuridine ⇌ ADP + H+ + dUMP in the cytosol. ATP:deoxyuridine 5'-phosphotransferase (EC 2.7.1.21), encoded by bhr:BH0791.
- ATP + UDP ⇌ ADP + UTP in the cytosol. ATP:UDP phosphotransferase (EC 2.7.4.6), encoded by bhr:BH0463.
- PPi → CTP in the cytosol. Ctp:Rna Cytidylyltransferase (Dna-Directed) (EC 2.7.7.48, 2.7.7.6), encoded by bhr:BH0388 or bhr:BH0389 or bhi:L283_02510 or stq:Spith_1259.
- PPi → dCTP in the cytosol. Deoxycytidine Triphosphate:Dna Deoxynucleotidyltransferase (Dna-Directed) (EC 2.7.7.7), encoded by cau:Caur_1621 or cts:Ctha_0031 or bhr:BH0765 or bhr:BH0438 or bhr:BH0461 or bhr:BH0579 or ttk:TST_0380 or bhr:BH0548 or bhr:BH0455.
- PPi → TTP in the cytosol. Deoxythymidine Triphosphate:Dna Deoxynucleotidyltransferase (Dna-Directed) (EC 2.7.7.7), encoded by cau:Caur_1621 or cts:Ctha_0031 or bhr:BH0765 or bhr:BH0438 or bhr:BH0461 or bhr:BH0579 or ttk:TST_0380 or bhr:BH0548 or bhr:BH0455.
- trdox + NADPH + H+ ⇌ trdrd + NADP in the cytosol. Thioredoxin Reductase (Nadph) (EC 1.6.4.5, 1.8.1.9), encoded by bhr:BH0515 or tfa:BW733_11380.
- H2CO3 + H2O + 2 ATP + L-Glutamine → 2 ADP + Phosphate + L-Glutamate + 2 H+ + Carbamoylphosphate in the cytosol. CARBPSYN-RXN (EC 6.3.5.5), encoded by haxi:HAALTHF_04080n.
- ATP + Cytidine ⇌ ADP + CMP + H+ in the cytosol. ATP:cytidine 5'-phosphotransferase (EC 2.7.1.-, 2.7.1.213, 2.7.1.48), encoded by bhr:BH0015.
- GTP + Cytidine ⇌ GDP + CMP + H+ in the cytosol. GTP:cytidine 5'-phosphotransferase (EC 2.7.1.-, 2.7.1.48), encoded by bhr:BH0015.
- 2'-Deoxy-5-hydroxymethylcytidine-5'-diphosphate + ATP ⇌ 2'-Deoxy-5-hydroxymethylcytidine-5'-triphosphate + ADP in the cytosol. Atp:2'-Deoxy-5-Hydroxymethylcytidine-5'-Diphosphate Phosphotransferase (EC 2.7.4.6), encoded by bhr:BH0463.
- ATP + CMP + H+ ⇌ ADP + CDP in the cytosol. Cytidylate Kinase (EC 2.7.4.14, 2.7.4.25), encoded by bhr:BH0819 or bhr:BH0128.
- Thymidine + ATP ⇌ dTMP + ADP + H+ in the cytosol. ATP:thymidine 5'-phosphotransferase (EC 2.7.1.21), encoded by bhr:BH0791.
- Deoxycytidine + H2O + H+ ⇌ NH3 + Deoxyuridine in the cytosol. Deoxycytidine aminohydrolase (EC 3.5.4.14, 3.5.4.5), encoded by bhr:BH0618.
- Deoxyuridine + Phosphate ⇌ Uracil + deoxyribose-1-phosphate in the cytosol. deoxyuridine:orthophosphate 2-deoxy-D-ribosyltransferase (EC 2.4.2.1, 2.4.2.23, 2.4.2.3), encoded by btur:DB313_03855.
- H2O + H+ + Cytidine ⇌ NH3 + Uridine in the cytosol. Cytidine Deaminase (EC 3.5.4.5), encoded by bhr:BH0618.
- Phosphate → UDP in the cytosol. Polyribonucleotide:Phosphate Uridylyltransferase (EC 2.7.7.8), encoded by bhi:L283_04075.
- Phosphate → CDP in the cytosol. Polyribonucleotide:Phosphate Cytidylyltransferase (EC 2.7.7.8), encoded by bhi:L283_04075.